iEKO11_1354 (pascalaldo/bigg_models_data): genome-scale metabolic model of an organism or community that the file does not name
File iEKO11_1354.xml in the GitHub repository pascalaldo/bigg_models_data.

The model has 2780 reactions, 2366 metabolites and 1353 genes. Metabolites by compartment: cytosol 1122, extracellular space 769, periplasm 475.

Subsystems (reactions, genes):
- Exchange and demand reactions: 343, 0
- Transport, Inner Membrane: 329, 244
- Transport, Outer Membrane Porin: 271, 7
- Glycerophospholipid Metabolism: 246, 24
- Cofactor and Prosthetic Group Biosynthesis: 228, 180
- Alternate Carbon Metabolism: 201, 180
- Nucleotide Salvage Pathway: 141, 78
- Cell Envelope Biosynthesis: 132, 49
- Inorganic Ion Transport and Metabolism: 117, 75
- Lipopolysaccharide Biosynthesis / Recycling: 56, 43
- Exchange: 54, 6
- Membrane Lipid Metabolism: 52, 14
- Oxidative Phosphorylation: 49, 90
- Transport, Outer Membrane: 46, 25
- Arginine and Proline Metabolism: 41, 40
- Murein Recycling: 38, 29
- Unassigned: 28, 34
- Purine and Pyrimidine Biosynthesis: 26, 22
- Tyrosine, Tryptophan, and Phenylalanine Metabolism: 23, 24
- tRNA Charging: 22, 23
- Glycolysis/Gluconeogenesis: 22, 33
- Transport Outer Membrane Porin: 21, 6
- Transport: 21, 14
- Threonine and Lysine Metabolism: 19, 19
- Valine, Leucine, and Isoleucine Metabolism: 16, 15
- Aromatic Acid Breakdown: 16, 17
- Reactions with no subsystem: 15, 10
- Murein Biosynthesis: 15, 10
- Citric Acid Cycle: 14, 21
- Cysteine Metabolism: 14, 25
- Methionine Metabolism: 14, 13
- Glycine and Serine Metabolism: 14, 14
- Nitrogen Metabolism: 13, 16
- Pentose Phosphate Pathway: 12, 14
- Pyruvate Metabolism: 11, 38
- Alanine and Aspartate Metabolism: 10, 13
- Histidine Metabolism: 10, 9
- Methylglyoxal Metabolism: 9, 8
- Folate Metabolism: 9, 10
- 4 hydroxyphenylacetate catabolism: 9, 8
- Lipopolysaccharide Biosynthesis   Recycling: 9, 5
- Anaplerotic Reactions: 8, 10
- Transport Inner Membrane: 7, 5
- Inner Membrane: 6, 0
- Glutamate Metabolism: 5, 9
- Glyoxylate Metabolism: 4, 4
- Alternate Carbon source: 4, 6
- Lysine Metabolism: 3, 3
- penicillin breakdown: 3, 5
- Lipopolysaccharide Biosynthesis Recycling: 2, 6
- Alternate Carbon metabolism: 1, 2
- Transport Outer Membrane: 1, 5
- Histidine metabolism: 1, 0
- Translation: 1, 1
- Tyrosine metabolism: 1, 1
- Tryptophan metabolism: 1, 1
- Phenylalanine Metabolism: 1, 5
- purine metabolism: 1, 1

Biomass reaction E. coli biomass objective function (iJO1366) - WT - with 53.95 GAM estimate: 0.000223 Ubiquinol-8 [cytosol] + 0.437778 L-Leucine [cytosol] + 0.000605 two disacharide linked murein units, tripeptide crosslinked tetrapeptide (A2pm->D-ala) (middle of chain) [periplasm] + 0.000223 5,6,7,8-Tetrahydrofolate [cytosol] + 0.024805 dATP [cytosol] + 48.7529 H2O [cytosol] + 0.180021 L-Phenylalanine [cytosol] + 0.000223 2-Demethylmenaquinol 8 [cytosol] + 0.000223 Adenosylcobalamin [cytosol] + 2e-06 Biotin [cytosol] + 0.140101 UTP [cytosol] + 0.000674 Cu2+ [cytosol] + 0.000223 chorismate [cytosol] + 0.000223 Heme O [cytosol] + 0.009618 phosphatidylethanolamine (dihexadec-9enoyl, n-C16:1) [cytosol] + 0.001345 two linked disacharide tripeptide murein units (uncrosslinked, middle of chain) [periplasm] + 0.129799 CTP [cytosol] + 0.000658 Mn2+ [cytosol] + 0.008253 magnesium [cytosol] + 0.005448 two disacharide linked murein units, tetrapeptide corsslinked tetrapeptide (A2pm->D-ala) (middle of chain) [periplasm] + 0.000223 10-Formyltetrahydrofolate [cytosol] + 0.000116 bis-molybdopterin guanine dinucleotide [cytosol] + 0.088988 L-Cysteine [cytosol] + 0.012747 phosphatidylethanolamine (dioctadec-11-enoyl, n-C18:1) [periplasm] + 0.006744 Spermidine [cytosol] + 0.004439 Phosphatidylglycerol (dihexadec-9-enoyl, n-C16:1) [cytosol] + 0.001961 Phosphatidylglycerol (dioctadec-11-enoyl, n-C18:1) [periplasm] + 0.025612 dGTP [cytosol] + 0.000248 [4Fe-4S] iron-sulfur cluster [cytosol] + 54.12 ATP [cytosol] + 0.000223 Pyridoxal 5'-phosphate [cytosol] + 0.000223 Riboflavin [cytosol] + 0.000223 Enterochelin [cytosol] + 0.282306 L-Isoleucine [cytosol] + 2.4e-05 Co2+ [cytosol] + 0.006388 Fe2+ [cytosol] + 0.499149 L-Alanine [cytosol] + 0.154187 Glycogen [cytosol] + 0.234232 L-Asparagine [cytosol] + 0.004952 Chloride [cytosol] + 0.411184 L-Valine [cytosol] + 7e-06 molybdopterin guanine dinucleotide [cytosol] + 0.00118 cardiolipin (tetraoctadec-11-enoyl, n-C18:1) [periplasm] + 0.03327 Putrescine [cytosol] + 0.333448 L-Lysine [cytosol] + 0.012366 phosphatidylethanolamine (dihexadecanoyl, n-C16:0) [cytosol] + 3e-06 lipoate (protein bound) [cytosol] + 0.031798 phosphatidylethanolamine (dihexadecanoyl, n-C16:0) [periplasm] + 0.005707 Phosphatidylglycerol (dihexadecanoyl, n-C16:0) [cytosol] + 0.133993 L-Tyrosine [cytosol] + 0.149336 L-Methionine [cytosol] + 0.28742 L-Arginine [cytosol] + 0.002288 Phosphatidylglycerol (dioctadec-11-enoyl, n-C18:1) [cytosol] + 0.001787 Nicotinamide adenine dinucleotide [cytosol] + 0.004126 Sulfate [cytosol] + 0.595297 Glycine [cytosol] + 0.209684 L-Serine [cytosol] + 0.234232 L-Aspartate [cytosol] + 0.000223 S-Adenosyl-L-methionine [cytosol] + 0.000673 three disacharide linked murein units (tetrapeptide crosslinked tetrapeptide (A2pm->D-ala) & tetrapeptide corsslinked tetrapeptide (A2pm->D-ala)) (middle of chain) [periplasm] + 0.214798 L-Proline [cytosol] + 0.000223 Siroheme [cytosol] + 0.005381 two linked disacharide tetrapeptide murein units (uncrosslinked, middle of chain) [periplasm] + 0.004952 Calcium [cytosol] + 0.18569 potassium [cytosol] + 0.092056 L-Histidine [cytosol] + 0.002944 cardiolipin (tetrahexadecanoyl, n-C16:0) [periplasm] + 9.8e-05 Succinyl-CoA [cytosol] + 0.000223 Menaquinol 8 [cytosol] + 0.007428 Fe3+ [cytosol] + 0.012379 Ammonium [cytosol] + 2.5e-05 [2Fe-2S] iron-sulfur cluster [cytosol] + 0.00229 cardiolipin (tetrahexadec-9-enoyl, n-C16:1) [periplasm] + 0.024732 phosphatidylethanolamine (dihexadec-9enoyl, n-C16:1) [periplasm] + 0.255712 L-Glutamate [cytosol] + 0.024805 dTTP [cytosol] + 0.000223 Protoheme [cytosol] + 7e-06 Molybdate [cytosol] + 0.004957 phosphatidylethanolamine (dioctadec-11-enoyl, n-C18:1) [cytosol] + 0.000168 Coenzyme A [cytosol] + 0.003805 Phosphatidylglycerol (dihexadec-9-enoyl, n-C16:1) [periplasm] + 0.000335 Nicotinamide adenine dinucleotide phosphate - reduced [cytosol] + 0.000307 nickel [cytosol] + 0.000112 Nicotinamide adenine dinucleotide phosphate [cytosol] + 0.255712 L-Glutamine [cytosol] + 7e-06 molybdopterin cytosine dinucleotide [cytosol] + 0.000223 5-Methyltetrahydrofolate [cytosol] + 5.5e-05 Undecaprenyl diphosphate [cytosol] + 0.000279 Acetyl-CoA [cytosol] + 3.1e-05 Malonyl-CoA [cytosol] + 0.008151 core oligosaccharide lipid A [extracellular space] + 0.055234 L-Tryptophan [cytosol] + 0.025612 dCTP [cytosol] + 0.004892 Phosphatidylglycerol (dihexadecanoyl, n-C16:0) [periplasm] + 0.000223 Reduced glutathione [cytosol] + 0.000223 Thiamine diphosphate [cytosol] + 4.5e-05 Nicotinamide adenine dinucleotide - reduced [cytosol] + 0.209121 GTP [cytosol] + 0.000324 Zinc [cytosol] + 0.000223 Flavin adenine dinucleotide oxidized [cytosol] + 0.000223 5,10-Methylenetetrahydrofolate [cytosol] + 0.246506 L-Threonine [cytosol] => 53.95 ADP [cytosol] + 0.749831 Diphosphate [cytosol] + 53.9459 Phosphate [cytosol] + 53.95 H+ [cytosol]

Biomass reaction E. coli biomass objective function (iJO1366) - core - with 53.95 GAM estimate: 0.450531 L-Leucine [cytosol] + 0.000223 5,6,7,8-Tetrahydrofolate [cytosol] + 0.026166 dATP [cytosol] + 0.185265 L-Phenylalanine [cytosol] + 2e-06 Biotin [cytosol] + 0.144104 UTP [cytosol] + 0.000709 Cu2+ [cytosol] + 0.054154 phosphatidylethanolamine (dihexadec-9enoyl, n-C16:1) [cytosol] + 0.133508 CTP [cytosol] + 0.215792 L-Serine [cytosol] + 0.008675 magnesium [cytosol] + 0.000223 10-Formyltetrahydrofolate [cytosol] + 0.000122 bis-molybdopterin guanine dinucleotide [cytosol] + 0.027017 dGTP [cytosol] + 0.000223 5,10-Methylenetetrahydrofolate [cytosol] + 0.00026 [4Fe-4S] iron-sulfur cluster [cytosol] + 54.1248 ATP [cytosol] + 0.000223 Pyridoxal 5'-phosphate [cytosol] + 0.02106 phosphatidylethanolamine (dihexadec-9enoyl, n-C16:1) [periplasm] + 2.5e-05 Co2+ [cytosol] + 0.006715 Fe2+ [cytosol] + 0.513689 L-Alanine [cytosol] + 0.005205 Chloride [cytosol] + 0.423162 L-Valine [cytosol] + 0.343161 L-Lysine [cytosol] + 0.045946 phosphatidylethanolamine (dihexadecanoyl, n-C16:0) [periplasm] + 0.137896 L-Tyrosine [cytosol] + 0.153686 L-Methionine [cytosol] + 0.027017 dCTP [cytosol] + 0.001831 Nicotinamide adenine dinucleotide [cytosol] + 0.004338 Sulfate [cytosol] + 0.221055 L-Proline [cytosol] + 0.612638 Glycine [cytosol] + 0.000691 Mn2+ [cytosol] + 0.241055 L-Aspartate [cytosol] + 0.000223 S-Adenosyl-L-methionine [cytosol] + 0.017868 phosphatidylethanolamine (dihexadecanoyl, n-C16:0) [cytosol] + 0.000223 Siroheme [cytosol] + 7e-06 Molybdate [cytosol] + 0.195193 potassium [cytosol] + 0.094738 L-Histidine [cytosol] + 0.253687 L-Threonine [cytosol] + 0.007808 Fe3+ [cytosol] + 0.013013 Ammonium [cytosol] + 2.6e-05 [2Fe-2S] iron-sulfur cluster [cytosol] + 0.290529 L-Isoleucine [cytosol] + 0.013894 two disacharide linked murein units, pentapeptide crosslinked tetrapeptide (A2pm->D-ala) (middle of chain) [periplasm] + 0.26316 L-Glutamate [cytosol] + 0.000223 Protoheme [cytosol] + 0.005205 Calcium [cytosol] + 0.026166 dTTP [cytosol] + 0.000447 Nicotinamide adenine dinucleotide phosphate [cytosol] + 0.000323 nickel [cytosol] + 0.26316 L-Glutamine [cytosol] + 48.6015 H2O [cytosol] + 5.5e-05 Undecaprenyl diphosphate [cytosol] + 0.000341 Zinc [cytosol] + 0.09158 L-Cysteine [cytosol] + 0.000223 Riboflavin [cytosol] + 0.056843 L-Tryptophan [cytosol] + 0.295792 L-Arginine [cytosol] + 0.000223 Thiamine diphosphate [cytosol] + 0.000223 2-Octaprenyl-6-hydroxyphenol [cytosol] + 0.215096 GTP [cytosol] + 0.241055 L-Asparagine [cytosol] + 0.000223 Flavin adenine dinucleotide oxidized [cytosol] + 0.019456 KDO(2)-lipid IV(A) [extracellular space] + 0.000576 Coenzyme A [cytosol] => 53.95 ADP [cytosol] + 0.773903 Diphosphate [cytosol] + 53.9457 Phosphate [cytosol] + 53.95 H+ [cytosol]